Cardiolipin Biosynthesis CL(16:0/16:1(9Z)/18:0/18:0) (SMP0011694, PW012552)

Organism: Saccharomyces cerevisiae
Category: Metabolic

Description
The biosynthesis of cardiolipin (CL) begins in the endoplasmic reticulum. Glycerone phosphate interacts with an NADPH resulting in the release of NADP and glycerol 3-phosphate. Glycerol 3-phosphate reacts with glycerol-3-phosphate O-acyltransferase resulting in the release of 1-acyl-sn-glycerol 3-phosphate (lysophosphatidic acid or LysoPA). The resulting compound reacts with an acyl-CoA via lysophosphatidate acyltransferase, resulting in the release of a phosphatidic acid (PA or 1,2-diacyl-sn-glycerol 3-phosphate). Phosphatidic acid is transported to the mitochondrial outer membrane. Once in, it gets transported into the mitochondrial inner membrane. The phosphatidic acid reacts with cytidine triphosphate through a phosphatidate cytidyltransferase resulting in the release of a CDP-diacylglycerol (CDP-DG). The resulting compound reacts with a glycerol 3-phosphate through a CDP-diacylglycerol-glycerol-3-phosphate 3-phosphatidyltransferase resulting in the release of cytidine monophosphate and phosphatidylglycerophosphate (PGP). PGP reacts with phosphatidylglycerophosphatase GEP4 resulting in the release of phosphatidylglycerol (PG). PG reacts with a CDP-DG through a cardiolipin synthase resulting in the release of CL and cytidine monophosphate. Cardiolipin remodelling begins with the removal of an acyl chain to form 1-monolysocardiolipin (1-MLCL) via the lipase Cld1p. This is followed by the enzyme Taz1p transferring an acyl chain from a phospholipid (e.g. phosphatidylcholine) to reform cardiolipin.

Reactions
1. Hydrogen Ion + Glycerone phosphate + NADPH => NADP + Glycerol 3-phosphate
2. (2E)-Hexadecenoyl-CoA + Glycerol 3-phosphate => Coenzyme A + 1-palmitoylglycerol 3-phosphate; catalysed by Glycerol-3-phosphate O-acyltransferase (GPT2, SCT1)
3. Palmityl-CoA + 1-palmitoylglycerol 3-phosphate => Coenzyme A + PA(16:0/16:1(9Z)); catalysed by oleoyl-CoA: lysophosphatidate acyltransferase (LOA1, ALE1, TGL4, SLC1, TGL5)
4. Transport: PA(16:0/16:1(9Z)) [Mitochondrial Outer Membrane] => PA(16:0/16:1(9Z)) [Inner Membrane]; transporter: Ups1/Mdm35p heterodimer (UPS1, MDM35)
5. Transport: PA(16:0/16:1(9Z)) [Endoplasmic Reticulum] => PA(16:0/16:1(9Z)) [Mitochondrial Outer Membrane]; transporter: ERMES COMPLEX (MMM1, MDM12, MDM10, MDM34)
6. PA(16:0/16:1(9Z)) + Cytidine triphosphate + Hydrogen Ion => CDP-DG(16:0/16:1(9Z)) + Pyrophosphate; catalysed by Phosphatidate cytidylyltransferase (CDS1, TAM41); EC 2.7.7.41
7. CDP-DG(16:0/16:1(9Z)) + Glycerol 3-phosphate => PGP(16:0/16:1(9Z)) + Cytidine monophosphate + Hydrogen Ion; catalysed by CDP-diacylglycerol--glycerol-3-phosphate 3-phosphatidyltransferase (PGS1); EC 2.7.8.5
8. PGP(16:0/16:1(9Z)) + Water => PG(16:0/16:1(9Z)) + Phosphate; catalysed by Phosphatidylglycerophosphatase GEP4, mitochondrial (GEP4); EC 3.1.3.27
9. PG(16:0/16:1(9Z)) + CDP-DG(18:0/18:0) => Cytidine monophosphate + Hydrogen Ion + CL(16:0/16:1(9Z)/18:0/18:0); catalysed by Cardiolipin synthase (CMP-forming) (CRD1); EC 2.7.8.41
10. CL(16:0/16:1(9Z)/18:0/18:0) => CL(16:0/16:1(9Z)/18:0/18:0) (the change is not specified)
11. CL(16:0/16:1(9Z)/18:0/18:0) => 1-MLCL(0:0/16:0/16:0/16:0); catalysed by lipase Cldp1 (CENPK1137D_3078)
12. 1-MLCL(0:0/16:0/16:0/16:0) => 2-MLCL(16:0/16:0/16:0/0:0)
13. 2-MLCL(16:0/16:0/16:0/0:0) => 2-MLCL(16:0/16:0/16:0/0:0) (the change is not specified)
14. 2-MLCL(16:0/16:0/16:0/0:0) => CL(16:0/16:1(9Z)/18:0/18:0); catalysed by transacylase Taz1p (CENPK1137D_1833)

Proteins
Glycerol-3-phosphate O-acyltransferase 2 (GPT2, P36148); Glycerol-3-phosphate O-acyltransferase 1 (SCT1, P32784); acyl-CoA:lyso-phospholipid acyltransferase (ALE1, Q08548); Probable 1-acyl-sn-glycerol-3-phosphate acyltransferase (SLC1, P33333); Lipase 4 (TGL4, P36165); Lysophosphatidic acid:oleoyl-CoA acyltransferase 1 (LOA1, Q06508); Lipase 5 (TGL5, Q12043); CDP-diacylglycerol--glycerol-3-phosphate 3-phosphatidyltransferase (PGS1, P25578); Phosphatidate cytidylyltransferase, mitochondrial (TAM41, P53230); Phosphatidylglycerophosphatase GEP4, mitochondrial (GEP4, P38812); Protein UPS1, mitochondrial (UPS1, Q05776); Mitochondrial distribution and morphology protein 34 (MDM34, P53083); Phosphatidate cytidylyltransferase (CDS1, P38221); Mitochondrial distribution and morphology protein 35 (MDM35, O60200); Maintenance of mitochondrial morphology protein 1 (MMM1, P41800); Mitochondrial distribution and morphology protein 10 (MDM10, P18409); Mitochondrial distribution and morphology protein 12 (MDM12, Q92328); Cardiolipin synthase (CMP-forming) (CRD1, Q07560); lipase Cldp1 (CENPK1137D_3078, N1P9W4); transacylase Taz1p (CENPK1137D_1833, N1NWI7)

Metabolites
(2E)-Hexadecenoyl-CoA; 1-MLCL(0:0/16:0/16:0/16:0); 1-palmitoylglycerol 3-phosphate; 2-MLCL(16:0/16:0/16:0/0:0); CDP-DG(16:0/16:1(9Z)); CDP-DG(18:0/18:0); CL(16:0/16:1(9Z)/18:0/18:0); Coenzyme A; Cytidine monophosphate; Cytidine triphosphate; Glycerol 3-phosphate; Glycerone phosphate; Hydrogen Ion; NADP; NADPH; PA(16:0/16:1(9Z)); PG(16:0/16:1(9Z)); PGP(16:0/16:1(9Z)); Palmityl-CoA; Phosphate; Pyrophosphate; Water

References
PMID 24184646